One subsystem of pairedModel_3B05_Kbase.sbml_6B07_Kbase (ashi198/FBA_analysis), a genome-scale metabolic model of an organism or community that the file does not name: 193 reactions.
The model file names no subsystems; reactions are grouped by the subsystem or pathway that their identifiers have in BiGG, VMH, KEGG or MetaCyc, so a group may be only a fragment of its pathway.

reaction | equation | compartment | EC | gene rule | PMID
3B05_Kbase.sbml_IEX_cpd00067[u]tr | H plus [extracellular space] ⇌ H+ [compartment u] | several | - | - | -
3B05_Kbase.sbml_IEX_cpd00106[u]tr | Fumarate [extracellular space] ⇌ Fumarate [compartment u] | several | - | - | -
6B07_Kbase.sbml_IEX_cpd00106[u]tr | Fumarate [extracellular space] ⇌ Fumarate [compartment u] | several | - | - | -
3B05_Kbase.sbml_IEX_cpd00064[u]tr | Ornithine [extracellular space] ⇌ Ornithine [compartment u] | several | - | - | -
3B05_Kbase.sbml_IEX_cpd00036[u]tr | Succinate [extracellular space] ⇌ Succinate [compartment u] | several | - | - | -
6B07_Kbase.sbml_IEX_cpd00036[u]tr | Succinate [extracellular space] ⇌ Succinate [compartment u] | several | - | - | -
3B05_Kbase.sbml_IEX_cpd04097[u]tr | Pb [extracellular space] ⇌ Pb [compartment u] | several | - | - | -
6B07_Kbase.sbml_IEX_cpd04097[u]tr | Pb [extracellular space] ⇌ Pb [compartment u] | several | - | - | -
3B05_Kbase.sbml_IEX_cpd00154[u]tr | Xylose [extracellular space] ⇌ Xylose [compartment u] | several | - | - | -
6B07_Kbase.sbml_IEX_cpd00154[u]tr | Xylose [extracellular space] ⇌ Xylose [compartment u] | several | - | - | -
3B05_Kbase.sbml_IEX_cpd00012[u]tr | PPi [extracellular space] ⇌ PPi [compartment u] | several | - | - | -
3B05_Kbase.sbml_IEX_cpd01030[u]tr | Salicin [extracellular space] ⇌ Salicin [compartment u] | several | - | - | -
3B05_Kbase.sbml_IEX_cpd00129[u]tr | L Proline [extracellular space] ⇌ L-Proline [compartment u] | several | - | - | -
6B07_Kbase.sbml_IEX_cpd00129[u]tr | L Proline [extracellular space] ⇌ L-Proline [compartment u] | several | - | - | -
3B05_Kbase.sbml_IEX_cpd00971[u]tr | Na plus [extracellular space] ⇌ Na+ [compartment u] | several | - | - | -
3B05_Kbase.sbml_IEX_cpd01012[u]tr | Cd2 plus [extracellular space] ⇌ Cd2+ [compartment u] | several | - | - | -
6B07_Kbase.sbml_IEX_cpd01012[u]tr | Cd2 plus [extracellular space] ⇌ Cd2+ [compartment u] | several | - | - | -
3B05_Kbase.sbml_IEX_cpd00635[u]tr | Cbl [extracellular space] ⇌ Cbl [compartment u] | several | - | - | -
6B07_Kbase.sbml_IEX_cpd00635[u]tr | Cbl [extracellular space] ⇌ Cbl [compartment u] | several | - | - | -
3B05_Kbase.sbml_IEX_cpd00246[u]tr | Inosine [extracellular space] ⇌ Inosine [compartment u] | several | - | - | -
6B07_Kbase.sbml_IEX_cpd00246[u]tr | Inosine [extracellular space] ⇌ Inosine [compartment u] | several | - | - | -
3B05_Kbase.sbml_IEX_cpd00276[u]tr | GLUM [extracellular space] ⇌ GLUM [compartment u] | several | - | - | -
3B05_Kbase.sbml_IEX_cpd00082[u]tr | D Fructose [extracellular space] ⇌ D-Fructose [compartment u] | several | - | - | -
3B05_Kbase.sbml_IEX_cpd00001[u]tr | H2O [extracellular space] ⇌ H2O [compartment u] | several | - | - | -
3B05_Kbase.sbml_IEX_cpd00023[u]tr | L Glutamate [extracellular space] ⇌ L-Glutamate [compartment u] | several | - | - | -
6B07_Kbase.sbml_IEX_cpd00023[u]tr | L Glutamate [extracellular space] ⇌ L-Glutamate [compartment u] | several | - | - | -
3B05_Kbase.sbml_IEX_cpd15560[u]tr | Ubiquinone 8 [extracellular space] ⇌ Ubiquinone-8 [compartment u] | several | - | - | -
3B05_Kbase.sbml_IEX_cpd15561[u]tr | Ubiquinol 8 [extracellular space] ⇌ Ubiquinol-8 [compartment u] | several | - | - | -
3B05_Kbase.sbml_IEX_cpd00073[u]tr | Urea [extracellular space] ⇌ Urea [compartment u] | several | - | - | -
3B05_Kbase.sbml_IEX_cpd00367[u]tr | Cytidine [extracellular space] ⇌ Cytidine [compartment u] | several | - | - | -
6B07_Kbase.sbml_IEX_cpd00367[u]tr | Cytidine [extracellular space] ⇌ Cytidine [compartment u] | several | - | - | -
3B05_Kbase.sbml_IEX_cpd00063[u]tr | Ca2 plus [extracellular space] ⇌ Ca2+ [compartment u] | several | - | - | -
6B07_Kbase.sbml_IEX_cpd00063[u]tr | Ca2 plus [extracellular space] ⇌ Ca2+ [compartment u] | several | - | - | -
3B05_Kbase.sbml_IEX_cpd00058[u]tr | Cu2 plus [extracellular space] ⇌ Cu2+ [compartment u] | several | - | - | -
6B07_Kbase.sbml_IEX_cpd00058[u]tr | Cu2 plus [extracellular space] ⇌ Cu2+ [compartment u] | several | - | - | -
3B05_Kbase.sbml_IEX_cpd00107[u]tr | L Leucine [extracellular space] ⇌ L-Leucine [compartment u] | several | - | - | -
6B07_Kbase.sbml_IEX_cpd00107[u]tr | L Leucine [extracellular space] ⇌ L-Leucine [compartment u] | several | - | - | -
3B05_Kbase.sbml_IEX_cpd00184[u]tr | Thymidine [extracellular space] ⇌ Thymidine [compartment u] | several | - | - | -
6B07_Kbase.sbml_IEX_cpd00184[u]tr | Thymidine [extracellular space] ⇌ Thymidine [compartment u] | several | - | - | -
3B05_Kbase.sbml_IEX_cpd00314[u]tr | D Mannitol [extracellular space] ⇌ D-Mannitol [compartment u] | several | - | - | -
3B05_Kbase.sbml_IEX_cpd01017[u]tr | Cys Gly [extracellular space] ⇌ Cys-Gly [compartment u] | several | - | - | -
3B05_Kbase.sbml_IEX_cpd00797[u]tr | R 3 Hydroxybutanoate [extracellular space] ⇌ (R)-3-Hydroxybutanoate [compartment u] | several | - | - | -
3B05_Kbase.sbml_IEX_cpd00013[u]tr | NH3 [extracellular space] ⇌ NH3 [compartment u] | several | - | - | -
3B05_Kbase.sbml_IEX_cpd00051[u]tr | L Arginine [extracellular space] ⇌ L-Arginine [compartment u] | several | - | - | -
6B07_Kbase.sbml_IEX_cpd00051[u]tr | L Arginine [extracellular space] ⇌ L-Arginine [compartment u] | several | - | - | -
3B05_Kbase.sbml_IEX_cpd00244[u]tr | Ni2 plus [extracellular space] ⇌ Ni2+ [compartment u] | several | - | - | -
3B05_Kbase.sbml_IEX_cpd00308[u]tr | Malonate [extracellular space] ⇌ Malonate [compartment u] | several | - | - | -
3B05_Kbase.sbml_IEX_cpd00179[u]tr | Maltose [extracellular space] ⇌ Maltose [compartment u] | several | - | - | -
3B05_Kbase.sbml_IEX_cpd00205[u]tr | K plus [extracellular space] ⇌ K+ [compartment u] | several | - | - | -
3B05_Kbase.sbml_IEX_cpd00009[u]tr | Phosphate [extracellular space] ⇌ Phosphate [compartment u] | several | - | - | -
3B05_Kbase.sbml_IEX_cpd00438[u]tr | Deoxyadenosine [extracellular space] ⇌ Deoxyadenosine [compartment u] | several | - | - | -
6B07_Kbase.sbml_IEX_cpd00438[u]tr | Deoxyadenosine [extracellular space] ⇌ Deoxyadenosine [compartment u] | several | - | - | -
3B05_Kbase.sbml_IEX_cpd00034[u]tr | Zn2 plus [extracellular space] ⇌ Zn2+ [compartment u] | several | - | - | -
6B07_Kbase.sbml_IEX_cpd00034[u]tr | Zn2 plus [extracellular space] ⇌ Zn2+ [compartment u] | several | - | - | -
3B05_Kbase.sbml_IEX_cpd00249[u]tr | Uridine [extracellular space] ⇌ Uridine [compartment u] | several | - | - | -
6B07_Kbase.sbml_IEX_cpd00249[u]tr | Uridine [extracellular space] ⇌ Uridine [compartment u] | several | - | - | -
3B05_Kbase.sbml_IEX_cpd00119[u]tr | L Histidine [extracellular space] ⇌ L-Histidine [compartment u] | several | - | - | -
6B07_Kbase.sbml_IEX_cpd00119[u]tr | L Histidine [extracellular space] ⇌ L-Histidine [compartment u] | several | - | - | -
3B05_Kbase.sbml_IEX_cpd00076[u]tr | Sucrose [extracellular space] ⇌ Sucrose [compartment u] | several | - | - | -
3B05_Kbase.sbml_IEX_cpd01171[u]tr | Dulcose [extracellular space] ⇌ Dulcose [compartment u] | several | - | - | -
3B05_Kbase.sbml_IEX_cpd00210[u]tr | Taurine [extracellular space] ⇌ Taurine [compartment u] | several | - | - | -
3B05_Kbase.sbml_IEX_cpd00264[u]tr | Spermidine [extracellular space] ⇌ Spermidine [compartment u] | several | - | - | -
6B07_Kbase.sbml_IEX_cpd00264[u]tr | Spermidine [extracellular space] ⇌ Spermidine [compartment u] | several | - | - | -
3B05_Kbase.sbml_IEX_cpd00644[u]tr | PAN [extracellular space] ⇌ PAN [compartment u] | several | - | - | -
6B07_Kbase.sbml_IEX_cpd00644[u]tr | PAN [extracellular space] ⇌ PAN [compartment u] | several | - | - | -
3B05_Kbase.sbml_IEX_cpd00041[u]tr | L Aspartate [extracellular space] ⇌ L-Aspartate [compartment u] | several | - | - | -
6B07_Kbase.sbml_IEX_cpd00041[u]tr | L Aspartate [extracellular space] ⇌ L-Aspartate [compartment u] | several | - | - | -
3B05_Kbase.sbml_IEX_cpd00122[u]tr | N Acetyl D glucosamine [extracellular space] ⇌ N-Acetyl-D-glucosamine [compartment u] | several | - | - | -
3B05_Kbase.sbml_IEX_cpd00039[u]tr | L Lysine [extracellular space] ⇌ L-Lysine [compartment u] | several | - | - | -
6B07_Kbase.sbml_IEX_cpd00039[u]tr | L Lysine [extracellular space] ⇌ L-Lysine [compartment u] | several | - | - | -
3B05_Kbase.sbml_IEX_cpd03696[u]tr | Ursin [extracellular space] ⇌ Ursin [compartment u] | several | - | - | -
3B05_Kbase.sbml_IEX_cpd00118[u]tr | Putrescine [extracellular space] ⇌ Putrescine [compartment u] | several | - | - | -
6B07_Kbase.sbml_IEX_cpd00118[u]tr | Putrescine [extracellular space] ⇌ Putrescine [compartment u] | several | - | - | -
3B05_Kbase.sbml_IEX_cpd00309[u]tr | XAN [extracellular space] ⇌ XAN [compartment u] | several | - | - | -
3B05_Kbase.sbml_IEX_cpd01262[u]tr | Amylotriose [extracellular space] ⇌ Amylotriose [compartment u] | several | - | - | -
3B05_Kbase.sbml_IEX_cpd00588[u]tr | Sorbitol [extracellular space] ⇌ Sorbitol [compartment u] | several | - | - | -
3B05_Kbase.sbml_IEX_cpd00028[u]tr | Heme [extracellular space] ⇌ Heme [compartment u] | several | - | - | -
6B07_Kbase.sbml_IEX_cpd00028[u]tr | Heme [extracellular space] ⇌ Heme [compartment u] | several | - | - | -
3B05_Kbase.sbml_IEX_cpd00307[u]tr | Cytosine [extracellular space] ⇌ Cytosine [compartment u] | several | - | - | -
3B05_Kbase.sbml_IEX_cpd00254[u]tr | Mg [extracellular space] ⇌ Mg [compartment u] | several | - | - | -
6B07_Kbase.sbml_IEX_cpd00254[u]tr | Mg [extracellular space] ⇌ Mg [compartment u] | several | - | - | -
3B05_Kbase.sbml_IEX_cpd00130[u]tr | L Malate [extracellular space] ⇌ L-Malate [compartment u] | several | - | - | -
3B05_Kbase.sbml_IEX_cpd00138[u]tr | D Mannose [extracellular space] ⇌ D-Mannose [compartment u] | several | - | - | -
3B05_Kbase.sbml_IEX_cpd00142[u]tr | Acetoacetate [extracellular space] ⇌ Acetoacetate [compartment u] | several | - | - | -
3B05_Kbase.sbml_IEX_cpd00211[u]tr | Butyrate [extracellular space] ⇌ Butyrate [compartment u] | several | - | - | -
3B05_Kbase.sbml_IEX_cpd01048[u]tr | Arsenate [extracellular space] ⇌ Arsenate [compartment u] | several | - | - | -
3B05_Kbase.sbml_IEX_cpd00540[u]tr | BET [extracellular space] ⇌ BET [compartment u] | several | - | - | -
3B05_Kbase.sbml_IEX_cpd00048[u]tr | Sulfate [extracellular space] ⇌ Sulfate [compartment u] | several | - | - | -
6B07_Kbase.sbml_IEX_cpd00048[u]tr | Sulfate [extracellular space] ⇌ Sulfate [compartment u] | several | - | - | -
3B05_Kbase.sbml_IEX_cpd10516[u]tr | fe3 [extracellular space] ⇌ fe3 [compartment u] | several | - | - | -
6B07_Kbase.sbml_IEX_cpd10516[u]tr | fe3 [extracellular space] ⇌ fe3 [compartment u] | several | - | - | -
3B05_Kbase.sbml_IEX_cpd00149[u]tr | Co2 plus [extracellular space] ⇌ Co2+ [compartment u] | several | - | - | -
6B07_Kbase.sbml_IEX_cpd00149[u]tr | Co2 plus [extracellular space] ⇌ Co2+ [compartment u] | several | - | - | -
3B05_Kbase.sbml_IEX_cpd00311[u]tr | Guanosine [extracellular space] ⇌ Guanosine [compartment u] | several | - | - | -
3B05_Kbase.sbml_IEX_cpd00099[u]tr | Cl [extracellular space] ⇌ Cl- [compartment u] | several | - | - | -
6B07_Kbase.sbml_IEX_cpd00099[u]tr | Cl [extracellular space] ⇌ Cl- [compartment u] | several | - | - | -
3B05_Kbase.sbml_IEX_cpd00024[u]tr | 2 Oxoglutarate [extracellular space] ⇌ 2-Oxoglutarate [compartment u] | several | - | - | -
3B05_Kbase.sbml_IEX_cpd00531[u]tr | Hg2 plus [extracellular space] ⇌ Hg2+ [compartment u] | several | - | - | -
6B07_Kbase.sbml_IEX_cpd00531[u]tr | Hg2 plus [extracellular space] ⇌ Hg2+ [compartment u] | several | - | - | -
3B05_Kbase.sbml_IEX_cpd00162[u]tr | Aminoethanol [extracellular space] ⇌ Aminoethanol [compartment u] | several | - | - | -
3B05_Kbase.sbml_IEX_cpd00027[u]tr | D Glucose [extracellular space] ⇌ D-Glucose [compartment u] | several | - | - | -
6B07_Kbase.sbml_IEX_cpd00027[u]tr | D Glucose [extracellular space] ⇌ D-Glucose [compartment u] | several | - | - | -
3B05_Kbase.sbml_IEX_cpd00794[u]tr | TRHL [extracellular space] ⇌ TRHL [compartment u] | several | - | - | -
3B05_Kbase.sbml_IEX_cpd01329[u]tr | Maltohexaose [extracellular space] ⇌ Maltohexaose [compartment u] | several | - | - | -
3B05_Kbase.sbml_IEX_cpd00322[u]tr | L Isoleucine [extracellular space] ⇌ L-Isoleucine [compartment u] | several | - | - | -
6B07_Kbase.sbml_IEX_cpd00322[u]tr | L Isoleucine [extracellular space] ⇌ L-Isoleucine [compartment u] | several | - | - | -
3B05_Kbase.sbml_IEX_cpd00007[u]tr | O2 [extracellular space] ⇌ O2 [compartment u] | several | - | - | -
3B05_Kbase.sbml_IEX_cpd03424[u]tr | Vitamin B12 [extracellular space] ⇌ Vitamin B12 [compartment u] | several | - | - | -
6B07_Kbase.sbml_IEX_cpd03424[u]tr | Vitamin B12 [extracellular space] ⇌ Vitamin B12 [compartment u] | several | - | - | -
3B05_Kbase.sbml_IEX_cpd00098[u]tr | Choline [extracellular space] ⇌ Choline [compartment u] | several | - | - | -
3B05_Kbase.sbml_IEX_cpd00092[u]tr | Uracil [extracellular space] ⇌ Uracil [compartment u] | several | - | - | -
3B05_Kbase.sbml_IEX_cpd04098[u]tr | Arsenite [extracellular space] ⇌ Arsenite [compartment u] | several | - | - | -
3B05_Kbase.sbml_IEX_cpd00053[u]tr | L Glutamine [extracellular space] ⇌ L-Glutamine [compartment u] | several | - | - | -
6B07_Kbase.sbml_IEX_cpd00053[u]tr | L Glutamine [extracellular space] ⇌ L-Glutamine [compartment u] | several | - | - | -
3B05_Kbase.sbml_IEX_cpd00156[u]tr | L Valine [extracellular space] ⇌ L-Valine [compartment u] | several | - | - | -
6B07_Kbase.sbml_IEX_cpd00156[u]tr | L Valine [extracellular space] ⇌ L-Valine [compartment u] | several | - | - | -
3B05_Kbase.sbml_IEX_cpd00116[u]tr | Methanol [extracellular space] ⇌ Methanol [compartment u] | several | - | - | -
6B07_Kbase.sbml_IEX_cpd00116[u]tr | Methanol [extracellular space] ⇌ Methanol [compartment u] | several | - | - | -
3B05_Kbase.sbml_IEX_cpd00305[u]tr | Thiamin [extracellular space] ⇌ Thiamin [compartment u] | several | - | - | -
6B07_Kbase.sbml_IEX_cpd00305[u]tr | Thiamin [extracellular space] ⇌ Thiamin [compartment u] | several | - | - | -
3B05_Kbase.sbml_IEX_cpd00011[u]tr | CO2 [extracellular space] ⇌ CO2 [compartment u] | several | - | - | -
3B05_Kbase.sbml_IEX_cpd00128[u]tr | Adenine [extracellular space] ⇌ Adenine [compartment u] | several | - | - | -
3B05_Kbase.sbml_IEX_cpd15574[u]tr | tungstate [extracellular space] ⇌ tungstate [compartment u] | several | - | - | -
3B05_Kbase.sbml_IEX_cpd00100[u]tr | Glycerol [extracellular space] ⇌ Glycerol [compartment u] | several | - | - | -
6B07_Kbase.sbml_IEX_cpd00100[u]tr | Glycerol [extracellular space] ⇌ Glycerol [compartment u] | several | - | - | -
3B05_Kbase.sbml_IEX_cpd00166[u]tr | Calomide [extracellular space] ⇌ Calomide [compartment u] | several | - | - | -
6B07_Kbase.sbml_IEX_cpd00166[u]tr | Calomide [extracellular space] ⇌ Calomide [compartment u] | several | - | - | -
3B05_Kbase.sbml_IEX_cpd00731[u]tr | Ala [extracellular space] ⇌ Ala-Ala [compartment u] | several | - | - | -
3B05_Kbase.sbml_IEX_cpd27384[u]tr | Li plus [extracellular space] ⇌ LITHIUM ION [compartment u] | several | - | - | -
3B05_Kbase.sbml_IEX_cpd03453[u]tr | Enterobactin [extracellular space] ⇌ Enterobactin [compartment u] | several | - | - | -
6B07_Kbase.sbml_IEX_cpd03453[u]tr | Enterobactin [extracellular space] ⇌ Enterobactin [compartment u] | several | - | - | -
3B05_Kbase.sbml_IEX_cpd03726[u]tr | Fe enterochlin [extracellular space] ⇌ Fe-enterochlin [compartment u] | several | - | - | -
6B07_Kbase.sbml_IEX_cpd03726[u]tr | Fe enterochlin [extracellular space] ⇌ Fe-enterochlin [compartment u] | several | - | - | -
3B05_Kbase.sbml_IEX_cpd00033[u]tr | Glycine [extracellular space] ⇌ Glycine [compartment u] | several | - | - | -
6B07_Kbase.sbml_IEX_cpd00033[u]tr | Glycine [extracellular space] ⇌ Glycine [compartment u] | several | - | - | -
3B05_Kbase.sbml_IEX_cpd00104[u]tr | BIOT [extracellular space] ⇌ BIOT [compartment u] | several | - | - | -
6B07_Kbase.sbml_IEX_cpd00104[u]tr | BIOT [extracellular space] ⇌ BIOT [compartment u] | several | - | - | -
3B05_Kbase.sbml_IEX_cpd00393[u]tr | Folate [extracellular space] ⇌ Folate [compartment u] | several | - | - | -
6B07_Kbase.sbml_IEX_cpd00393[u]tr | Folate [extracellular space] ⇌ Folate [compartment u] | several | - | - | -
3B05_Kbase.sbml_IEX_cpd00017[u]tr | S Adenosyl L methionine [extracellular space] ⇌ S-Adenosyl-L-methionine [compartment u] | several | - | - | -
6B07_Kbase.sbml_IEX_cpd00017[u]tr | S Adenosyl L methionine [extracellular space] ⇌ S-Adenosyl-L-methionine [compartment u] | several | - | - | -
3B05_Kbase.sbml_IEX_cpd00218[u]tr | Niacin [extracellular space] ⇌ Niacin [compartment u] | several | - | - | -
6B07_Kbase.sbml_IEX_cpd00218[u]tr | Niacin [extracellular space] ⇌ Niacin [compartment u] | several | - | - | -
3B05_Kbase.sbml_IEX_cpd00060[u]tr | L Methionine [extracellular space] ⇌ L-Methionine [compartment u] | several | - | - | -
6B07_Kbase.sbml_IEX_cpd00060[u]tr | L Methionine [extracellular space] ⇌ L-Methionine [compartment u] | several | - | - | -
3B05_Kbase.sbml_IEX_cpd00035[u]tr | L Alanine [extracellular space] ⇌ L-Alanine [compartment u] | several | - | - | -
6B07_Kbase.sbml_IEX_cpd00035[u]tr | L Alanine [extracellular space] ⇌ L-Alanine [compartment u] | several | - | - | -
3B05_Kbase.sbml_IEX_cpd00220[u]tr | Riboflavin [extracellular space] ⇌ Riboflavin [compartment u] | several | - | - | -
6B07_Kbase.sbml_IEX_cpd00220[u]tr | Riboflavin [extracellular space] ⇌ Riboflavin [compartment u] | several | - | - | -
3B05_Kbase.sbml_IEX_cpd00054[u]tr | L Serine [extracellular space] ⇌ L-Serine [compartment u] | several | - | - | -
6B07_Kbase.sbml_IEX_cpd00054[u]tr | L Serine [extracellular space] ⇌ L-Serine [compartment u] | several | - | - | -
3B05_Kbase.sbml_IEX_cpd00161[u]tr | L Threonine [extracellular space] ⇌ L-Threonine [compartment u] | several | - | - | -
6B07_Kbase.sbml_IEX_cpd00161[u]tr | L Threonine [extracellular space] ⇌ L-Threonine [compartment u] | several | - | - | -
3B05_Kbase.sbml_IEX_cpd00084[u]tr | L Cysteine [extracellular space] ⇌ L-Cysteine [compartment u] | several | - | - | -
6B07_Kbase.sbml_IEX_cpd00084[u]tr | L Cysteine [extracellular space] ⇌ L-Cysteine [compartment u] | several | - | - | -
3B05_Kbase.sbml_IEX_cpd00069[u]tr | L Tyrosine [extracellular space] ⇌ L-Tyrosine [compartment u] | several | - | - | -
6B07_Kbase.sbml_IEX_cpd00069[u]tr | L Tyrosine [extracellular space] ⇌ L-Tyrosine [compartment u] | several | - | - | -
3B05_Kbase.sbml_IEX_cpd00215[u]tr | Pyridoxal [extracellular space] ⇌ Pyridoxal [compartment u] | several | - | - | -
6B07_Kbase.sbml_IEX_cpd00215[u]tr | Pyridoxal [extracellular space] ⇌ Pyridoxal [compartment u] | several | - | - | -
3B05_Kbase.sbml_IEX_cpd00065[u]tr | L Tryptophan [extracellular space] ⇌ L-Tryptophan [compartment u] | several | - | - | -
6B07_Kbase.sbml_IEX_cpd00065[u]tr | L Tryptophan [extracellular space] ⇌ L-Tryptophan [compartment u] | several | - | - | -
3B05_Kbase.sbml_IEX_cpd00132[u]tr | L Asparagine [extracellular space] ⇌ L-Asparagine [compartment u] | several | - | - | -
6B07_Kbase.sbml_IEX_cpd00132[u]tr | L Asparagine [extracellular space] ⇌ L-Asparagine [compartment u] | several | - | - | -
3B05_Kbase.sbml_IEX_cpd00066[u]tr | L Phenylalanine [extracellular space] ⇌ L-Phenylalanine [compartment u] | several | - | - | -
6B07_Kbase.sbml_IEX_cpd00066[u]tr | L Phenylalanine [extracellular space] ⇌ L-Phenylalanine [compartment u] | several | - | - | -
3B05_Kbase.sbml_IEX_cpd00159[u]tr | L Lactate [extracellular space] ⇌ L-Lactate [compartment u] | several | - | - | -
6B07_Kbase.sbml_IEX_cpd00159[u]tr | L Lactate [extracellular space] ⇌ L-Lactate [compartment u] | several | - | - | -
3B05_Kbase.sbml_IEX_cpd15311[u]tr | 1 2 Diacyl sn glycerol dioctadecanoyl [extracellular space] ⇌ 1,2-Diacyl-sn-glycerol dioctadecanoyl [compartment u] | several | - | - | -
6B07_Kbase.sbml_IEX_cpd15311[u]tr | 1 2 Diacyl sn glycerol dioctadecanoyl [extracellular space] ⇌ 1,2-Diacyl-sn-glycerol dioctadecanoyl [compartment u] | several | - | - | -
3B05_Kbase.sbml_IEX_cpd00030[u]tr | Mn2 plus [extracellular space] ⇌ Mn2+ [compartment u] | several | - | - | -
6B07_Kbase.sbml_IEX_cpd00030[u]tr | Mn2 plus [extracellular space] ⇌ Mn2+ [compartment u] | several | - | - | -
6B07_Kbase.sbml_IEX_cpd00067[u]tr | H plus [extracellular space] ⇌ H+ [compartment u] | several | - | - | -
6B07_Kbase.sbml_IEX_cpd00182[u]tr | Adenosine [extracellular space] ⇌ Adenosine [compartment u] | several | - | - | -
6B07_Kbase.sbml_IEX_cpd00075[u]tr | Nitrite [extracellular space] ⇌ Nitrite [compartment u] | several | - | - | -
6B07_Kbase.sbml_IEX_cpd00412[u]tr | Deoxyuridine [extracellular space] ⇌ Deoxyuridine [compartment u] | several | - | - | -
6B07_Kbase.sbml_IEX_cpd00012[u]tr | PPi [extracellular space] ⇌ PPi [compartment u] | several | - | - | -
6B07_Kbase.sbml_IEX_cpd00001[u]tr | H2O [extracellular space] ⇌ H2O [compartment u] | several | - | - | -
6B07_Kbase.sbml_IEX_cpd00222[u]tr | GLCN [extracellular space] ⇌ GLCN [compartment u] | several | - | - | -
6B07_Kbase.sbml_IEX_cpd00013[u]tr | NH3 [extracellular space] ⇌ NH3 [compartment u] | several | - | - | -
6B07_Kbase.sbml_IEX_cpd00205[u]tr | K plus [extracellular space] ⇌ K+ [compartment u] | several | - | - | -
6B07_Kbase.sbml_IEX_cpd00355[u]tr | Nicotinamide ribonucleotide [extracellular space] ⇌ Nicotinamide ribonucleotide [compartment u] | several | - | - | -
6B07_Kbase.sbml_IEX_cpd00009[u]tr | Phosphate [extracellular space] ⇌ Phosphate [compartment u] | several | - | - | -
6B07_Kbase.sbml_IEX_cpd00654[u]tr | Deoxycytidine [extracellular space] ⇌ Deoxycytidine [compartment u] | several | - | - | -
6B07_Kbase.sbml_IEX_cpd00277[u]tr | Deoxyguanosine [extracellular space] ⇌ Deoxyguanosine [compartment u] | several | - | - | -
6B07_Kbase.sbml_IEX_cpd03279[u]tr | Deoxyinosine [extracellular space] ⇌ Deoxyinosine [compartment u] | several | - | - | -
6B07_Kbase.sbml_IEX_cpd00117[u]tr | D Alanine [extracellular space] ⇌ D-Alanine [compartment u] | several | - | - | -
6B07_Kbase.sbml_IEX_cpd00971[u]tr | Na plus [extracellular space] ⇌ Na+ [compartment u] | several | - | - | -
6B07_Kbase.sbml_IEX_cpd00653[u]tr | D Galactonate [extracellular space] ⇌ D-Galactonate [compartment u] | several | - | - | -
6B07_Kbase.sbml_IEX_cpd10515[u]tr | Fe2 plus [extracellular space] ⇌ Fe2+ [compartment u] | several | - | - | -
6B07_Kbase.sbml_IEX_cpd00209[u]tr | Nitrate [extracellular space] ⇌ Nitrate [compartment u] | several | - | - | -
6B07_Kbase.sbml_IEX_cpd00751[u]tr | L Fucose [extracellular space] ⇌ L-Fucose [compartment u] | several | - | - | -
6B07_Kbase.sbml_IEX_cpd00007[u]tr | O2 [extracellular space] ⇌ O2 [compartment u] | several | - | - | -
6B07_Kbase.sbml_IEX_cpd00011[u]tr | CO2 [extracellular space] ⇌ CO2 [compartment u] | several | - | - | -

Subsystem: Transport, intercellular